# Cardiolipin Biosynthesis CL(a-13:0/18:0/23:0/25:0) (SMP0320004)

Organism: Mus musculus
Category: Metabolite Pathway / Metabolic

## Description
Cardiolipin (CL) is an important component of the inner mitochondrial membrane where it constitutes about 20% of the total lipid composition. It is essential for the optimal function of numerous enzymes that are involved in mitochondrial energy metabolism (Wikipedia). Cardiolipin biosynthesis occurs mainly in the mitochondria, but there also exists an alternative synthesis route for CDP-diacylglycerol that takes place in the endoplasmic reticulum. This second route may supplement this pathway. All membrane-localized enzymes are coloured dark green in the image. First, dihydroxyacetone phosphate (or glycerone phosphate) from glycolysis is used by the cytosolic enzyme glycerol-3-phosphate dehydrogenase [NAD(+)] to synthesize sn-glycerol 3-phosphate. Second, the mitochondrial outer membrane enzyme glycerol-3-phosphate acyltransferase esterifies an acyl-group to the sn-1 position of sn-glycerol 3-phosphate to form 1-acyl-sn-glycerol 3-phosphate (lysophosphatidic acid or LPA). Third, the enzyme 1-acyl-sn-glycerol-3-phosphate acyltransferase converts LPA into phosphatidic acid (PA or 1,2-diacyl-sn-glycerol 3-phosphate) by esterifying an acyl-group to the sn-2 position of the glycerol backbone. PA is then transferred to the inner mitochondrial membrane to continue cardiolipin synthesis. Fourth, magnesium-dependent phosphatidate cytidylyltransferase catalyzes the conversion of PA into CDP-diacylglycerol. Fifth, CDP-diacylglycerol--glycerol-3-phosphate 3-phosphatidyltransferase synthesizes phosphatidylglycerophosphate (PGP). Sixth, phosphatidylglycerophosphatase and protein-tyrosine phosphatase dephosphorylates PGP to form phosphatidylglycerol (PG). Last, cardiolipin synthase catalyzes the synthesis of cardiolipin by transferring a phosphatidyl group from a second CDP-diacylglycerol to PG. It requires a divalent metal cation cofactor.

## References
PMID 3027100, PMID 3755721, PMID 3015943, PMID 1721057, PMID 16682971, PMID 16141072